One subsystem of 553199.9 (emmamglass/Bacterial_Pathogens_GENRE_Database), a genome-scale metabolic model of Cutibacterium acnes SK137: 4 reactions and 4 genes.
The model file names no subsystems; reactions are grouped by the subsystem or pathway that their identifiers have in BiGG, VMH, KEGG or MetaCyc, so a group may be only a fragment of its pathway.
Gene identifiers with a prefix, such as sld:T261_0279, appear to be sequence matches in KEGG and can belong to other species.

- 3-Aminopropanal + H2O + NAD <-> beta-Alanine + NADH + 2 H+ in the cytosol. 3-aminopropanal:NAD+ oxidoreductase (EC 1.2.1.-, 1.2.1.19, 1.2.1.3), encoded by sld:T261_0279.
- 3-Hydroxypropanoyl-CoA <-> Acrylyl-CoA + H2O in the cytosol. 3-Hydroxypropionyl-CoA hydro-lyase (EC 4.2.1.116, 4.2.1.17), encoded by pak:HMPREF0675_4955 or dex:HWD60_13890.
- NAD + CoA + 3-Oxopropanoate <-> NADH + CO2 + Acetyl-CoA in the cytosol. 3-Oxopropanoate:NAD+ oxidoreductase (decarboxylating, (EC 1.2.1.18, 1.2.1.27), encoded by pak:HMPREF0675_3499.
- NADP + CoA + 3-Oxopropanoate <-> NADPH + CO2 + Acetyl-CoA in the cytosol. 3-Oxopropanoate:NADP+ oxidoreductase (decarboxylating, (EC 1.2.1.18), encoded by pak:HMPREF0675_3499.

Subsystem: beta-Alanine metabolism